One subsystem of AGORA2 Streptococcus agalactiae GB00919, a genome-scale metabolic model of Streptococcus agalactiae GB00919, version 2.01: 5 reactions and 4 genes.

- Apigenin 7-O-beta-D-glucoside + UDP-apiose <-> Apigenin 7-O-[beta-D-apiosyl-(1->2)-beta-D-glucoside] + H+ + UDP in the cytosol. UDP-apiose:apigenin 7-O-beta-D-glucoside 2-O-beta-D-apiofuranosyltransferase, encoded by SAG0358_RS0103270.
- Digalacturonate + H2O <-> 2 D-Galacturonate in the cytosol. Digalacturonate hydrolase, encoded by SAG0358_RS0103980.
- H2O + Melibiose -> D-Galactose + D-glucose in the cytosol. a-galactosidase (melibiose) (EC 3.2.1.22), encoded by SAG0358_RS0106495 or WP_001122132.1. MetaNetX MNXR93706.
- H2O + Stachyose <-> D-Galactose + Raffinose in the cytosol. a-galactosidase (stachyose) (EC 3.2.1.22), encoded by SAG0358_RS0106495 or WP_001122132.1. MetaNetX MNXR35877.
- H2O + Raffinose -> D-Galactose + Sucrose in the cytosol. Raffinose galactohydrolase (EC 3.2.1.22), encoded by SAG0358_RS0106495 or WP_001122132.1. MetaNetX MNXR32322.

Subsystem: Plant polysaccharide degradation